One subsystem of E_rectale_ATCC33656 (cumbof/muODE), a genome-scale metabolic model of an organism or community that the file does not name: 15 reactions and 13 genes.

1. ATP phosphohydrolase (disaccharide-importing), EC 3.6.3.18
   H2O [cytosol] + ATP [cytosol] + LACT [extracellular space] -> Phosphate [cytosol] + H+ [cytosol] + ADP [cytosol] + LACT [cytosol]
   Genes: NC_012781_1_1200 or NC_012781_1_1201 or NC_012781_1_1923 or NC_012781_1_2027

2. Lactose galactohydrolase, EC 3.2.1.108
   H2O + LACT -> D-Glucose + Galactose  (cytosol)
   Genes: NC_012781_1_1141 or NC_012781_1_1202 or NC_012781_1_1796 or NC_012781_1_1797 or NC_012781_1_2170 or NC_012781_1_3252

3. Lactose galactohydrolase, EC 3.2.1.108
   H2O + LACT -> Galactose + ALPHA-D-GLUCOSE  (cytosol)
   Genes: NC_012781_1_1141 or NC_012781_1_1202 or NC_012781_1_1796 or NC_012781_1_1797 or NC_012781_1_2170 or NC_012781_1_3252

4. Lactose galactohydrolase, EC 3.2.1.108
   H2O + LACT -> beta D-Galactose + ALPHA-D-GLUCOSE  (cytosol)
   Genes: NC_012781_1_1141 or NC_012781_1_1202 or NC_012781_1_1796 or NC_012781_1_1797 or NC_012781_1_2170

5. Lactase, EC 3.2.1.108
   H2O + LACT -> beta-D-Glucose + beta D-Galactose  (cytosol)
   Genes: NC_012781_1_1141 or NC_012781_1_1202 or NC_012781_1_1796 or NC_012781_1_1797 or NC_012781_1_2170

6. ATP phosphohydrolase (disaccharide-importing), EC 7.5.2.1
   H2O [cytosol] + ATP [cytosol] + Amylotriose [extracellular space] -> Phosphate [cytosol] + H+ [cytosol] + ADP [cytosol] + Amylotriose [cytosol]
   Genes: NC_012781_1_1923 or NC_012781_1_2027 or NC_012781_1_2188

7. ATP phosphohydrolase (disaccharide-importing), EC 7.5.2.2
   H2O [cytosol] + ATP [cytosol] + Maltoheptaose [extracellular space] -> Phosphate [cytosol] + H+ [cytosol] + ADP [cytosol] + Maltoheptaose [cytosol]
   Genes: NC_012781_1_1923 or NC_012781_1_2027

8. ATP phosphohydrolase (disaccharide-importing), EC 3.6.3.18
   H2O [cytosol] + ATP [cytosol] + TRHL [extracellular space] -> Phosphate [cytosol] + H+ [cytosol] + ADP [cytosol] + TRHL [cytosol]
   Genes: NC_012781_1_1923 or NC_012781_1_2027

9. ATP phosphohydrolase (disaccharide-importing), EC 3.6.3.18
   H2O [cytosol] + ATP [cytosol] + Stachyose [extracellular space] -> Phosphate [cytosol] + H+ [cytosol] + ADP [cytosol] + Stachyose [cytosol]
   Genes: NC_012781_1_1923 or NC_012781_1_2027 or NC_012781_1_424

10. ATP phosphohydrolase (lbeta-lactose importing), EC 7.5.2.2
   H2O [cytosol] + ATP [cytosol] + beta-Lactose [extracellular space] -> Phosphate [cytosol] + H+ [cytosol] + ADP [cytosol] + beta-Lactose [cytosol]
   Genes: NC_012781_1_1923 or NC_012781_1_2027

11. Lactose galactohydrolase, EC 3.2.1.108
   H2O + beta-Lactose -> beta-D-Glucose + beta D-Galactose  (cytosol)
   Genes: NC_012781_1_1141 or NC_012781_1_1202 or NC_012781_1_1796 or NC_012781_1_1797 or NC_012781_1_2170

12. Lactose galactohydrolase, EC 3.2.1.108
   H2O + beta-Lactose -> D-Glucose + Galactose  (cytosol)
   Genes: NC_012781_1_1141 or NC_012781_1_1202 or NC_012781_1_1796 or NC_012781_1_1797 or NC_012781_1_2170

13. Lacto-N-biose ABC transporter, EC 7.5.2.2
   H2O [cytosol] + ATP [cytosol] + Lacto-N-biose [extracellular space] -> Phosphate [cytosol] + H+ [cytosol] + ADP [cytosol] + Lacto-N-biose [cytosol]
   Genes: NC_012781_1_1923 or NC_012781_1_2027

14. beta-D-Galactopyranosyl-(13)-N-acetyl-D-hexosamine:phosphate galactosyltransferase, EC 2.4.1.211
   Phosphate + Lacto-N-biose -> D-Galactose 1-phosphate + N-Acetyl-D-glucosamine  (cytosol)
   Genes: NC_012781_1_122

15. beta-D-galactopyranosyl-(1->3)-N-acetyl-D-hexosamine:phosphate galactosyltransferase, EC 2.4.1.211
   Phosphate + Lacto-N-biose -> D-Galactose 1-phosphate + N-Acetyl-beta-D-glucosamine  (cytosol)
   Genes: NC_012781_1_122

Genes: NC_012781_1_1141, NC_012781_1_1202, NC_012781_1_1796, NC_012781_1_1797, NC_012781_1_2170, NC_012781_1_3252, NC_012781_1_122, NC_012781_1_1200, NC_012781_1_1201, NC_012781_1_1923, NC_012781_1_2027, NC_012781_1_2188, NC_012781_1_424

Subsystem: LNT-DEGRADATION